Cysteine and methionine metabolism in Mediterraneibacter gnavus
Subsystem of 33038.0 (lanl/friendlyNets), a genome-scale metabolic model of Mediterraneibacter gnavus. It holds 16 reactions and 17 genes.
The model file names no subsystems; reactions are grouped by the subsystem or pathway that their identifiers have in BiGG, VMH, KEGG or MetaCyc, so a group may be only a fragment of its pathway.

1. acetyl-CoA:L-serine O-acetyltransferase (rxn00423_c0), EC 2.3.1.30
   Acetyl-CoA + L-Serine -> CoA + O-Acetyl-L-serine  (cytosol)
   Genes: QRT31344.1

2. O3-acetyl-L-serine:hydrogen-sulfide 2-amino-2-carboxyethyltransferase (rxn00649_c0), EC 2.5.1.47, 2.5.1.65
   H2S + O-Acetyl-L-serine -> Acetate + L-Cysteine  (cytosol)
   Genes: QRT31325.1

3. L-Cysteine:2-oxoglutarate aminotransferase (rxn00647_c0), EC 2.6.1.1, 2.6.1.3
   2-Oxoglutarate + L-Cysteine <-> Mercaptopyruvate + L-Glutamate  (cytosol)
   Genes: QRT31359.1 or QRT31315.1 or QRT31373.1 or QRT30496.1

4. 3-Mercaptopyruvate:cyanide sulfurtransferase (rxn02229_c0), EC 2.8.1.2
   Sulfite + Mercaptopyruvate -> Pyruvate + H2S2O3  (cytosol)

5. O-acetyl-L-homoserine acetate-lyase (L-homocysteine forming) (rxn06078_c0)
   O-Acetyl-L-homoserine + H2S2O3 + trdrd -> Acetate + H+ + Sulfite + Homocysteine + trdox  (cytosol)
   Genes: QRT31418.1 or QRT30415.1

6. 5-Methyltetrahydrofolate:L-homocysteine S-methyltransferase (rxn00693_c0), EC 2.1.1.13
   Homocysteine + 5-Methyltetrahydrofolate <-> L-Methionine + Tetrahydrofolate  (cytosol)
   Genes: QRT29137.1 or QRT29138.1

7. ATP:L-methionine S-adenosyltransferase (rxn00126_c0), EC 2.5.1.6
   H2O + ATP + L-Methionine -> Phosphate + PPi + S-Adenosyl-L-methionine + H+  (cytosol)
   Genes: QRT30522.1 or QRT31525.1

8. O-Succinyl-L-homoserine succinate-lyase (adding cysteine) (rxn15395_c0), EC 2.5.1.48, 4.2.99.9
   L-Cysteine + O-Succinyl-L-homoserine <-> (2R)-2-azaniumyl-4-{[(2R)-2-azaniumyl-2-carboxylatoethyl]sulfanyl}butanoate + Succinate + H+  (cytosol)
   Genes: QRT31418.1 or QRT30415.1

9. L-cysteine:2-oxoglutarate aminotransferase (rxn15091_c0), EC 2.6.1.1
   2-Oxoglutarate + L-Cysteine -> D-Glutamate + Mercaptopyruvate  (cytosol)

10. S-Adenosyl-L-homocysteine homocysteinylribohydrolase (rxn00143_c0), EC 3.2.2.9
   H2O + S-Adenosyl-homocysteine <-> Adenine + S-Ribosylhomocysteine  (cytosol)
   Genes: QRT31597.1 or QRT29342.1 or QRT31603.1

11. Methylthioadenosine methylthioribohydrolase (rxn01021_c0), EC 3.2.2.16, 3.2.2.9
   5-Methylthioadenosine + H2O <-> Adenine + 5-Methylthio-D-ribose  (cytosol)
   Genes: (QRT31597.1 or QRT29342.1 or QRT31603.1) and (QRT31597.1 or QRT29342.1 or QRT31603.1)

12. O-acetyl-L-homoserine:hydrogen sulfide S-(3-amino-3-carboxypropyl)transferase (rxn00952_c0), EC 2.5.1.49, 4.2.99.10
   H2S + O-Acetyl-L-homoserine -> Acetate + Homocysteine  (cytosol)
   Genes: QRT31418.1 or QRT30415.1

13. S-Adenosylmethioninamine:putrescine 3-aminopropyltransferase (rxn01406_c0), EC 2.5.1.16
   S-Adenosylmethioninamine + Putrescine -> H+ + 5-Methylthioadenosine + Spermidine  (cytosol)
   Genes: QRT30446.1

14. Succinyl-CoA:L-homoserine O-succinyltransferase (rxn01304_c0), EC 2.3.1.46
   Succinyl-CoA + L-Homoserine -> CoA + O-Succinyl-L-homoserine  (cytosol)
   Genes: QRT31371.1

15. O4-succinyl-L-homoserine:hydrogen sulfide S-(3-amino-3-carboxypropyl)transferase (rxn05957_c0), EC 2.5.1.-, 2.5.1.48
   O-Succinyl-L-homoserine + H2S -> Succinate + Homocysteine  (cytosol)
   Genes: QRT31418.1 or QRT30415.1

16. S-Adenosyl-L-homocysteine hydrolase (rxn00141_c0), EC 3.3.1.1
   H2O + S-Adenosyl-homocysteine -> Homocysteine + Adenosine  (cytosol)